Isolated in Homo sapiens
Subsystem of Generic genome-scale metabolic model of Homo sapiens (WalhoutLab/eFPA), a genome-scale metabolic model of Homo sapiens. It holds 150 reactions and 979 genes.

1. HMR_0024
   fatty acid-ligands + PPARA -> activation-ppara  (nucleus)
   Genes: (TBL1X and NCOR1 and HDAC3 and TBL1XR1 and NCOR2) or (CREBBP and NCOA3 and NCOA2) or (SIN3A and NCOR2) or (NCOR1 and SIN3A) or (NCOR1 and SIN3A and HDAC3 and NCOR2) or RORA or SMARCD3 or NCOA1 or FHL2 or MED1 or NR1D1 or SIN3B or HELZ2 or GRHL1 or TGS1 or CARM1 or ANKRD1 or FABP1 or CHD9 or RXRA or PPARA or NCOA6

2. Carboxylesterase, EC 3.1.1.1, 3.1.1.84, 3.1.1.56
   cocaine + H2O -> benzoate + ecgonine-methyl ester + H+  (cytosol)
   Genes: CES5A or CES3 or CES2 or CES1

3. HMR_8645, EC 3.1.1.84
   cocaine + H2O -> benzoate + ecgonine-methyl ester + H+  (endoplasmic reticulum)
   Genes: CES2

4. HMR_8648, EC 3.1.1.3
   ecgonine-methyl ester + H2O -> ecgonine + H+ + methanol  (endoplasmic reticulum)
   Genes: AADAC

5. HMR_1404
   8-peroxy-docosahexaenoate + H+ <-> DHA + O2-  (cytosol)
   Evidence: PMID 10694406

6. HMR_1403
   7-peroxy-docosahexaenoate + H+ <-> DHA + O2-  (cytosol)
   Evidence: PMID 10694406

7. HMR_1405
   DHA + O2- -> 10-peroxy-docosahexaenoate + H+  (cytosol)
   Evidence: PMID 10694406

8. HMR_1415
   10-peroxy-docosahexaenoate + ascorbate + O2 -> 14-hydroperoxy-H4-neuroprostane + monodehydroascorbate  (cytosol)
   Evidence: PMID 12088281, 10694406

9. HMR_1428
   14-hydroperoxy-H4-neuroprostane + ascorbate <-> 14-hydroxy-E4-neuroprostane + dehydroascorbic acid + H2O  (cytosol)
   Evidence: PMID 12088281, 10694406

10. HMR_1420
   7-hydroperoxy-H4-neuroprostane + ascorbate <-> 7-hydroxy-E4-neuroprostane + dehydroascorbic acid + H2O  (cytosol)
   Evidence: PMID 10694406, 12088281

11. HMR_1421
   7-hydroperoxy-H4-neuroprostane + ascorbate <-> 7-hydroxy-D4-neuroprostane + dehydroascorbic acid + H2O  (cytosol)
   Evidence: PMID 12088281, 10694406

12. HMR_1422
   10-hydroperoxy-H4-neuroprostane + ascorbate <-> 10-hydroxy-E4-neuroprostane + dehydroascorbic acid + H2O  (cytosol)
   Evidence: PMID 12088281, 10694406

13. HMR_1423
   10-hydroperoxy-H4-neuroprostane + ascorbate <-> 10-hydroxy-D4-neuroprostane + dehydroascorbic acid + H2O  (cytosol)
   Evidence: PMID 12088281, 10694406

14. HMR_1424
   11-hydroperoxy-H4-neuroprostane + ascorbate <-> 11-hydroxy-E4-neuroprostane + dehydroascorbic acid + H2O  (cytosol)
   Evidence: PMID 10694406, 12088281

15. HMR_1425
   11-hydroperoxy-H4-neuroprostane + ascorbate <-> 11-hydroxy-D4-neuroprostane + dehydroascorbic acid + H2O  (cytosol)
   Evidence: PMID 12088281, 10694406

16. HMR_1426
   13-hydroperoxy-H4-neuroprostane + ascorbate <-> 13-hydroxy-E4-neuroprostane + dehydroascorbic acid + H2O  (cytosol)
   Evidence: PMID 12088281, 10694406

17. HMR_1429
   14-hydroperoxy-H4-neuroprostane + ascorbate <-> 14-hydroxy-D4-neuroprostane + dehydroascorbic acid + H2O  (cytosol)
   Evidence: PMID 12088281, 10694406

18. HMR_1432
   20-hydroperoxy-H4-neuroprostane + ascorbate <-> 20-hydroxy-D4-neuroprostane + dehydroascorbic acid + H2O  (cytosol)
   Evidence: PMID 12088281, 10694406

19. HMR_1433
   20-hydroperoxy-H4-neuroprostane + ascorbate <-> 20-hydroxy-E4-neuroprostane + dehydroascorbic acid + H2O  (cytosol)
   Evidence: PMID 12088281, 10694406

20. HMR_9542, EC 1.14.17.3
   dehydroascorbic acid + H2O + peptidylamidoglycolate <-> ascorbate + O2 + peptidylglycine  (cytosol)
   Genes: PAM

21. HMR_1406
   11-peroxy-docosahexaenoate + H+ <-> DHA + O2-  (cytosol)
   Evidence: PMID 10694406

22. HMR_1407
   14-peroxy-docosahexaenoate + H+ <-> DHA + O2-  (cytosol)
   Evidence: PMID 10694406

23. HMR_1408
   16-peroxy-docosahexaenoate + H+ <-> DHA + O2-  (cytosol)
   Evidence: PMID 10694406

24. HMR_1409
   17-peroxy-docosahexaenoate + H+ <-> DHA + O2-  (cytosol)
   Evidence: PMID 10694406

25. HMR_1410
   2 DHA + 3 O2 -> 11-peroxy-docosahexaenoate + 4-hydroperoxy-H4-neuroprostane + H+  (cytosol)
   Evidence: PMID 12088281, 10694406

26. HMR_1418
   4-hydroperoxy-H4-neuroprostane + 2 H+ <-> 4-hydroxy-D4-neuroprostane + H2O  (cytosol)
   Evidence: PMID 12088281, 10694406

27. HMR_1419
   4-hydroperoxy-H4-neuroprostane + 2 H+ <-> 4-hydroxy-E4-neuroprostane + H2O  (cytosol)
   Evidence: PMID 12088281, 10694406

28. HMR_1411
   2 DHA + 3 O2 -> 11-peroxy-docosahexaenoate + 7-hydroperoxy-H4-neuroprostane + H+  (cytosol)
   Evidence: PMID 12088281, 10694406

29. HMR_1412
   2 DHA + 3 O2 -> 10-hydroperoxy-H4-neuroprostane + 14-peroxy-docosahexaenoate + H+  (cytosol)
   Evidence: PMID 12088281, 10694406

30. HMR_1413
   2 DHA + 3 O2 -> 11-hydroperoxy-H4-neuroprostane + 7-peroxy-docosahexaenoate + H+  (cytosol)
   Evidence: PMID 12088281, 10694406

31. HMR_1414
   2 DHA + 3 O2 -> 13-hydroperoxy-H4-neuroprostane + 17-peroxy-docosahexaenoate + H+  (cytosol)
   Evidence: PMID 12088281, 10694406

32. HMR_1427
   13-hydroperoxy-H4-neuroprostane + 2 H+ <-> 13-hydroxy-D4-neuroprostane + H2O  (cytosol)
   Evidence: PMID 12088281, 10694406

33. HMR_1416
   2 DHA + 3 O2 -> 14-peroxy-docosahexaenoate + 17-hydroperoxy-H4-neuroprostane + H+  (cytosol)
   Evidence: PMID 12088281, 10694406

34. HMR_1430
   17-hydroperoxy-H4-neuroprostane + 2 H+ <-> 17-hydroxy-E4-neuroprostane + H2O  (cytosol)
   Evidence: PMID 12088281, 10694406

35. HMR_1431
   17-hydroperoxy-H4-neuroprostane + 2 H+ <-> 17-hydroxy-D4-neuroprostane + H2O  (cytosol)
   Evidence: PMID 12088281, 10694406

36. HMR_1417
   2 DHA + 3 O2 -> 16-peroxy-docosahexaenoate + 20-hydroperoxy-H4-neuroprostane + H+  (cytosol)
   Evidence: PMID 12088281, 10694406

37. HMR_9464, EC 3.2.1.3, 3.2.1.10
   dextrin + H2O -> dextrin(n-1) + glucose  (cytosol)
   Genes: SI or KANSL3 or SAP130 or PRRT2 or SETD5 or EIF4EBP3 or MGAM

38. HMR_9465, EC 3.2.1.10
   H2O + isomaltose -> 2 glucose  (extracellular)
   Genes: SI
   Evidence: PMID 17194452

39. HMR_9466, EC 2.7.1.-
   1-deoxy-1-(N6-lysino)-D-fructose + ATP <-> ADP + fructoselysine-3-phosphate + H+  (cytosol)
   Genes: FAM20B or FN3KRP or NOL9 or FN3K or FGGY
   Evidence: PMID 11016445

40. HMR_9467, EC 2.7.1.-
   ADP + fructoseglycine-ketone-3-phosphate + H+ <-> ATP + fructoseglycine  (cytosol)
   Genes: FAM20B or FN3KRP or NOL9 or FN3K or FGGY
   Evidence: PMID 11016445

41. HMR_9468, EC 3.4.24.16
   H2O + neurotensin -> neurotensin 1-10 + neurotensin 11-13  (cytosol)
   Genes: NLN
   Evidence: PMID 11284698, 9257187, 8869556

42. HMR_9469, EC 3.4.24.15
   dynorphin A-(1-8) + H2O -> dynorphin A-(1-5) + dynorphin A-(6-8)  (cytosol)
   Genes: THOP1
   Evidence: PMID 11284698, 8373360

43. HMR_9470, EC 1.1.1.14
   H+ + L-sorbose + NADH <-> L-iditol + NAD+  (cytosol)
   Genes: SORD
   Evidence: PMID 6870831

44. HMR_9471, EC 3.1.4.37
   2,3-cyclic-UMP + H2O -> 3-UMP + H+  (cytosol)
   Genes: CNP
   Evidence: PMID 12225906

45. HMR_9472, EC 3.4.14.9
   H2O + neuromedin B -> neuromedin B(1-3) + neuromedin B(4-10)  (cytosol)
   Genes: TPP1
   Evidence: PMID 12038963

46. HMR_9473, EC 3.4.17.1, 3.4.17.5
   H2O + neuromedin N -> leucine + neuromedin N(1-4)  (cytosol)
   Genes: CPA1 or CPA2 or CPA5 or CPA3 or CPA6
   Evidence: PMID 1309362

47. HMR_9474, EC 2.1.1.6
   hippurate + SAM -> H+ + O-methylhippurate + SAH  (cytosol)
   Genes: COMT or LRRC51 or TOMT
   Evidence: PMID 4436409

48. HMR_9475, EC 3.4.21.35
   2 H2O + somatostatin -> alanine + glycine + somatostatin fragment 3-14  (cytosol)
   Genes: KLK1 or KLK2
   Evidence: PMID 9355730

49. HMR_9476, EC 3.4.19.6
   H2O + TRH -> 5-oxoproline + histidyl-prolinamide  (cytosol)
   Genes: TRHDE
   Evidence: PMID 10491199

50. HMR_9477, EC 3.4.15.1
   H2O + N-acetyl-seryl-aspartyl-lysyl-proline -> lysyl-proline + N-acetyl-seryl-aspartate  (cytosol)
   Genes: ACE
   Evidence: PMID 11244003

51. HMR_9478, EC 3.4.15.-
   beta-casomorphin + H2O -> beta-casomorphin (1-6) + isoleucine  (cytosol)
   Genes: ACE2
   Evidence: PMID 10969042, 11815627

52. HMR_9479, EC 3.4.15.-
   H2O + neocasomorphin -> isoleucine + neocasomorphin (1-5)  (cytosol)
   Genes: ACE2
   Evidence: PMID 10969042, 11815627

53. HMR_9480, EC 3.4.15.-
   apelin-13 + H2O -> apelin-(1-12) + phenylalanine  (cytosol)
   Genes: ACE2
   Evidence: PMID 11815627, 10969042, 11384769

54. HMR_9481, EC 3.4.21.39
   2 H2O + kinetensin -> kinetensin 1-7 + leucine + phenylalanine  (cytosol)
   Genes: CMA1
   Evidence: PMID 1800960

55. HMR_9482, EC 3.4.17.1, 3.4.17.5
   H2O + kinetensin -> kinetensin 1-8 + leucine  (cytosol)
   Genes: CPA1 or CPA2 or CPA5 or CPA3 or CPA6
   Evidence: PMID 1800960

56. HMR_9483, EC 3.4.21.59
   2 H2O + kinetensin -> kinetensin 1-3 + kinetensin 4-8 + leucine  (extracellular)
   Genes: TPSD1 or TPSAB1 or TPSB2
   Evidence: PMID 1800960

57. HMR_9484, EC 3.6.1.17
   H2O + P1,P4-bis(5-guanosyl)-tetraphosphate -> GMP + GTP + 2 H+  (cytosol)
   Genes: NUDT2

58. HMR_9485, EC 3.2.1.14
   chitin + H2O -> chitin(n-1) + N-acetylglucosamine  (cytosol)
   Genes: MANSC1 or CHI3L1 or CHIT1 or CHIA

59. HMR_9548, EC 3.1.4.45
   glycoprotein-N-acetyl-D-glucosaminyl-phospho-D-mannose + H2O <-> glycoprotein-phospho-D-mannose + N-acetylglucosamine  (cytosol)
   Genes: NAGPA

60. HMR_9487, EC 2.4.2.30
   (ADP-D-ribosyl)n+1-acceptor + NAD+ <-> (ADP-D-ribosyl)n-acceptor + H+ + nicotinamide  (cytosol)
   Genes: (TNKS2 and TNKS) or PARP3 or PARP12 or PARP4 or ZC3HAV1 or PARP11 or PARP2 or PARP6 or PARP9 or PARP16 or PARP1 or PARP8 or TIPARP or PARP14 or PARP15 or PARP10

61. HMR_9490, EC 3.1.2.15
   H2O + ubiquitin C terminal thiolester -> H+ + thiol + ubiquitin  (cytosol)
   Genes: USP2 or USP28 or USP36 or USP13 or OTUD5 or USP33 or CYLD or USP40 or USP48 or USP14 or USP11 or USP10 or USP31 or USP42 or USP46 or USP5 or USP4 or ENSG00000114374 or USP34 or USP35 or USP45 or STAMBP or USP22 or USP9X or USP6 or USP29 or USP26 or USP30 or PAN2 or USP15 or USP37 or USP44 or USP20 or STAMBPL1 or USP8 or USP3 or USP21 or USP12 or USP43 or USP25 or USP16 or USP41P or USP24 or USP1 or USP49 or USP38 or USP47 or USP32 or USP19 or USP18 or USP7 or USP17L2 or USP17L5 or USP17L30 or USP17L26 or USP17L25 or USP17L28 or USP17L29 or USP17L24 or USP17L27 or USP51 or USP17L22 or USP27X

62. HMR_9491, EC 6.3.2.19
   [protein]-L-lysine + ATP + ubiquitin -> [protein]-N-ubiquityllysine + AMP + PPi  (cytosol)
   Genes: (RNF40 and RNF20) or (UBA2 and SAE1) or (RNF2 and RING1) or HECW1 or MYCBP2 or MYLIP or UBE3C or RNF216 or UBR7 or RNF14 or UBR2 or UBA6 or RNF19A or NEDD4L or NEDD4 or RNF126 or RAD18 or HLTF or UBE2D1 or CHFR or MKRN2 or UBE2T or UBE2A or UBE2K or ITCH or UBE2D4 or CNOT4 or RNF13 or HACE1 or HUWE1 or BRAP or MUL1 or RNF31 or HECTD1 or MARCHF2 or CDC34 or CCNB1IP1 or RNF125 or MIB1 or MID1 or MGRN1 or STUB1 or UBE2I or HERC1 or UBE2W or UBR5 or CBLL1 or NRF1 or UBE2R2 or NEURL1 or UBE2S or RNF167 or SMURF2 or UBE2D3 or UBE4A or CBL or RNF8 or RNF130 or UBE3A or CBLB or FANCL or BIRC6 or RNF19B or RNF146 or UBE2B or TRIM32 or RBBP6 or WWP1 or HECTD3 or UBR4 or HERC2 or UBE2M or UBE4B or UBA1 or UBE2D2 or TRAF7 or TRIM5 or UBE2G1 or RNF128 or MKRN1 or RNF138 or MDM2 or MARCHF7 or RNF144B or BARD1 or HECW2 or HERC3 or RNF185 or MARCHF9 or UBE2Q2 or CBLC or COP1 or UBR3 or MARCHF4 or UBA3 or MARCHF1 or MARCHF6 or RNF217 or SHPRH or UHRF2 or LRSAM1 or HERC4 or UBE3B or RNF144A or TRIP12 or TRIM11 or SH3RF1 or SH3RF2 or UBE2L6 or TRIM63 or UBE2Z or UBR1 or AMFR or UBE2J2 or UBE2Q1 or SYVN1 or ZSWIM2 or RNF149 or RNF25 or RCHY1 or RNF123 or RNF180 or HECTD2 or MARCHF8 or RAG1 or RNF187 or RFWD3 or UBE2E3 or UBE2E1 or RNF139 or SH3RF3 or MARCHF10 or MARCHF3 or UBE2C or CBLL2 or UBE2O or RNF152 or UBE2U or UBE2N or MKRN3 or ZNRF2 or RNF182 or PJA1 or SIAH2 or RNF41 or UBA7 or UBE2E2 or TTC3 or MARCHF11 or UBE2F or UBE2G2 or PRKN or UBE2L3 or ZNRF1 or UBE2H or NHLRC1 or RNF133 or SIAH1 or TRIM33 or MIB2 or TOPORS or MARCHF5 or WWP2 or SMURF1 or UBE2J1 or DZIP3 or PJA2 or RNF5 or NEURL1B or UBE2QL1 or RNF103 or RNF115 or UHRF1 or UBE2NL

63. HMR_9492, EC 5.2.1.8
   peptidylproline-(omega=0) <-> peptidylproline-(omega=180)  (cytosol)
   Genes: (PPIE and PPWD1 and PPIL1 and PPIL3) or FKBP4 or FKBP6 or FKBP7 or FKBP1A or FKBP5 or PPIL2 or FKBP3 or PIN4 or FKBP8 or FKBP14 or PPIF or NKTR or FKBP1B or FKBP9 or PIN1 or PPIL4 or FKBP11 or PPIG or FKBP10 or CWC27 or PPIB or PPIC or PPID or PPIH or FKBP2 or PPIL6 or PPIA or PPIAL4G or PPIAL4A or PPIAL4C or PPIAL4E

64. HMR_9495, EC 2.3.1.48
   CoA + H+ + histone-N6-acetyl-L-lysine <-> acetyl-CoA + histone-L-lysine  (cytosol)
   Genes: (CREBBP and NCOA3) or KAT6A or NCOA1 or EP300 or KAT8 or KAT2A or KAT2B or GTF3C4 or HAT1 or CDY2B or ELP3 or CLOCK or KAT7 or KAT6B or CDY1 or CDY1B or KAT5 or CDY2A or OGA

65. HMR_9527, EC 2.3.1.5
   acetanilide + CoA <-> acetyl-CoA + aniline  (cytosol)
   Genes: NAT2 or NAT1

66. HMR_9496, EC 2.3.2.13
   [protein]-L-glutamine + alkylamine -> [protein]-N5-alkylglutamine + NH4+  (cytosol)
   Genes: TGM1 or TGM5 or F13A1 or TGM3 or F13B or TGM7 or TGM4 or TGM6 or TGM2

67. HMR_9497, EC 3.6.1.29
   apppA + H2O -> ADP + AMP + 2 H+  (cytosol)
   Genes: FHIT

68. HMR_9499, EC 3.1.2.22
   H2O + S-palmitoylprotein -> [protein]-L-cysteine + H+ + palmitate  (cytosol)
   Genes: PPT1 or PPT2 or EGFL8

69. HMR_9498, EC 2.1.1.63
   [protein]-L-cysteine + DNA containing 6-O-methylguanine <-> [protein]-S-methyl-L-cysteine + DNA containing guanine  (cytosol)
   Genes: MGMT

70. HMR_9500, EC 2.1.1.77
   [protein]-L-isoaspartate-methyl ester + H+ + SAH <-> [protein]-L-isoaspartate + SAM  (cytosol)
   Genes: PCMT1

71. HMR_9501, EC 1.6.2.4
   2 ferrocytochrome C + H+ + NADP+ <-> 2 ferricytochrome C + NADPH  (cytosol)
   Genes: POR

72. HMR_9502, EC 3.4.21.26
   H2O + oxytocin -> glycinamide + H+ + oxytocin 1-8  (cytosol)
   Genes: PREP

73. HMR_9503, EC 2.7.11.14
   ATP + rhodopsin -> ADP + phosphorhodopsin  (cytosol)
   Genes: GRK7 or GRK1

74. HMR_9504, EC 2.1.1.67
   6-methylmercaptopurine + H+ + SAH <-> SAM + thiopurine  (cytosol)
   Genes: TPMT

75. HMR_9505, EC 6.3.2.25
   ADP + alpha tubulin + H+ + Pi <-> ATP + detyrosinated alpha-tubulin + tyrosine  (cytosol)
   Genes: TTL or BRPF1 or TTLL10

76. HMR_9506, EC 3.1.3.32
   3-phosphopolynucleotide + H2O -> Pi + polynucleotide  (cytosol)
   Genes: PNKP

77. HMR_9507, EC 3.1.3.33
   5-phosphopolynucleotide + H2O -> Pi + polynucleotide  (cytosol)
   Genes: RNGTT

78. HMR_9508, EC 2.7.7.50
   (5)ppPur-mRNA + GTP <-> G(5)pppR-RNA + PPi  (cytosol)
   Genes: RNGTT

79. HMR_9509, EC 2.1.1.56
   G(5)pppR-RNA + SAM <-> m7G(5')pppR-RNA + SAH  (cytosol)
   Genes: RNMT

80. HMR_9510, EC 2.1.1.57
   H+ + m7G(5')pppRm-RNA (mRNA containing a 2'-O-methylpurine cap) + SAH <-> m7G(5')pppR-RNA + SAM  (cytosol)
   Genes: CMTR1

81. HMR_9511, EC 2.1.1.62
   H+ + m7G(5')pppm6Am (mRNA containing an N6,2'-O-dimethyladenosine cap) + SAH <-> m7G(5')pppAm + SAM  (cytosol)
   Genes: METTL3

82. HMR_9512, EC 2.3.1.97
   CoA + N-tetradecanoylglycylpeptide <-> glycylpeptide + myristoyl-CoA  (cytosol)
   Genes: NMT1 or NMT2

83. HMR_9513, EC 3.5.3.18
   H2O + NG,NG-dimethyl-L-arginine -> citrulline + dimethylamine  (cytosol)
   Genes: DDAH1 or DDAH2

84. HMR_9514, EC 1.14.13.8
   NADPH + O2 + trimethylamine -> H2O + NADP+ + trimethylamine-N-oxide  (cytosol)
   Genes: FMO3 or FMO1 or FMO4 or FMO2 or FMO5

85. HMR_9515, EC 3.1.1.53
   H2O + N-acetyl-O-acetylneuraminate -> acetate + N-acetylneuraminate  (cytosol)
   Genes: SIAE

86. HMR_9518, EC 2.4.2.29
   guanine + tRNA-queuine <-> queuine + tRNA-guanine  (cytosol)
   Genes: QTRT2 or QTRT1

87. HMR_9519, EC 2.1.1.214, 2.1.1.215, 2.1.1.216
   H+ + SAH + tRNA containing N2-methylguanine <-> SAM + tRNA-guanine  (cytosol)
   Genes: TRMT11 or TRMT1 or TRMT1L

88. HMR_9520, EC 2.1.1.33
   SAH + tRNA containing N7-methylguanine <-> SAM + tRNA-guanine  (cytosol)
   Genes: METTL1

89. HMR_9521, EC 2.8.1.-
   H+ + SAH + tRNA containing 5-methylaminomethyl-2-thiouridylate <-> SAM + tRNA containing 5-aminomethyl-2-thiouridine  (cytosol)
   Genes: TRMU

90. HMR_9522, EC 3.1.1.29
   H2O + N-substituted aminoacyl tRNA -> N-substituted amino acid + tRNA  (cytosol)
   Genes: PTRH2 or MRPL58 or PTRH1

91. HMR_9523, EC 2.5.1.75
   PPi + tRNA containing 6-isopentenyladenosine <-> dimethylallyl-PP + tRNA  (cytosol)
   Genes: TRIT1

92. HMR_9524, EC 5.4.99.12
   tRNA-pseudouridine <-> tRNA-uridine  (cytosol)
   Genes: PUS1

93. HMR_9525, EC 2.1.1.137
   arsenite + SAM <-> H+ + methylarsonate + SAH  (cytosol)
   Genes: AS3MT

94. HMR_9528, EC 2.7.11.15
   [beta-adrenergic-receptor] + ATP + H+ -> ADP + phospho-[beta adrenergic receptor]  (cytosol)
   Genes: GRK3 or GRK2

95. HMR_9529, EC 3.5.1.28
   H2O + N-acetylmuramoyl-ala -> alanine + N-acetylmuramate  (cytosol)
   Genes: PGLYRP1 or PGLYRP3 or PGLYRP2 or PGLYRP4

96. HMR_9530, EC 3.5.1.26
   H2O + N4-(acetyl-beta-D-glucosaminyl)asparagine -> aspartate + H+ + N-acetyl-beta-D-glucosaminylamine  (cytosol)
   Genes: AGA

97. HMR_9531, EC 3.5.1.52
   4-N-(n-acetyl-D-glucosaminyl)-protein + H2O -> N-acetyl-beta-D-glucosaminylamine + peptide-L-aspartate  (cytosol)
   Genes: NGLY1

98. HMR_9532, EC 1.14.11.16
   AKG + O2 + peptide-L-aspartate -> CO2 + peptide-3-hydroxy-L-aspartate + succinate  (cytosol)
   Genes: HIF1AN or ASPH

99. HMR_9534, EC 3.5.1.4
   (indol-3-yl)acetamide + H2O -> H+ + indoleacetate + NH3  (cytosol)
   Genes: FAAH2

100. HMR_9535, EC 2.7.11.4
   3-methyl-2-oxobutanoate-dehydrogenase-phosphate + ADP <-> 3-methyl-2-oxobutanoate-dehydrogenase + ATP + H+  (cytosol)
   Genes: BCKDK

101. HMR_9536, EC 3.1.4.43
   H2O + sn-glycero-3-phospho-1-inositol -> glycerol + H+ + inositol-1-phosphate  (cytosol)
   Genes: GDPD2 or ANXA3

102. HMR_9537, EC 3.1.4.44
   H2O + sn-glycero-3-phospho-1-inositol -> H+ + inositol + sn-glycerol-3-phosphate  (cytosol)
   Genes: GDE1

103. HMR_9538, EC 1.6.5.2, 1.10.99.2
   H+ + NADH + vitamin K <-> NAD+ + reduced vitamin K  (cytosol)
   Genes: NQO2 or NQO1

104. HMR_9541, EC 2.3.2.8
   H+ + L-arginyl-protein + tRNA(arg) <-> [protein] + L-arginyl-tRNA(arg)  (cytosol)
   Genes: ATE1

105. HMR_9577, EC 2.7.11.1, 2.7.11.8, 2.7.11.9, 2.7.11.10, 2.7.11.11, 2.7.11.12, 2.7.11.13, 2.7.11.17, 2.7.11.21, 2.7.11.22, 2.7.11.24, 2.7.11.25, 2.7.11.30, 2.7.12.1, 2.7.12.2
   [protein] + ATP -> ADP + phosphoprotein  (cytosol)
   Genes: (TGFBR1 and TGFBR2) or (IKBKB and CHUK) or (TRPM7 and TRPM6) or (CSNK2A2 and CSNK2A1) or (CDK8 and CDK19) or (RAF1 and BRAF) or CAMKK1 or PRKAR2B or MAP3K14 or MAP3K9 or CDKL3 or MARK4 or CDKL5 or CAMK1G or CDK11A or DYRK4 or MAP4K3 or MAP4K5 or CLK1 or PRKCH or VRK2 or MAP2K3 or DAPK2 or TRIO or MAPK9 or EIF2AK2 or CDK14 or CAMK2B or RIOK2 or CDK17 or WNK1 or HIPK2 or PKN2 or MAP2K4 or SLK or PRKCQ or CDK13 or PRKCZ or ROCK1 or MAST4 or MAPK6 or TESK2 or CSNK2A2 or CAMK2A or MAP4K4 or RPS6KA2 or MYO3B or PRKACA or RPS6KA6 or SPEG or MARK2 or STK10 or MAP3K13 or NUAK1 or MARK3 or MAP2K7 or PAK3 or ARAF or MKNK1 or MOK or STK17B or ULK2 or MAP3K4 or MAST2 or EIF2AK1 or NLK or AURKA or MAPKAPK5 or IRAK3 or MAP3K20 or MAP3K1 or MYO3A or SRPK1 or CDC7 or MAST3 or MKNK2 or MAPK1 or CDKL1 or VRK1 or RPS6KA5 or SGK2 or STK4 or CSNK2A1 or PAK5 or RIOK3 or PIM2 or CDK16 or STK24 or MAPK3 or SGK3 or RIPK2 or STK3 or MAP4K1 or DMPK or VRK3 or AURKC or DYRK1B or AKT2 or PRKD2 or MAST1 or CDK6 or PRKAG2 or LIMK1 or TESK1 or MAPK8 or BMPR1A or MAP3K8 or RPS6KB1 or PRKAR1A or MAP2K6 or MAPK10 or HIPK3 or CAMKK2 or MAK or MAPK14 or STK38 or CILK1 or PRP4K or TTK or CERT1 or CLK4 or CSNK1A1 or PRKAR2A or NEK11 or MAPKAPK3 or ACVR2B or NEK4 or ACVR1 or STK16 or PASK or STK25 or PRKD3 or AAK1 or MARK1 or AKT3 or CDK18 or NEK2 or RPS6KA1 or STK11 or SGK1 or NEK6 or NEK9 or MASTL or ACVR2A or CIT or PKN1 or CDK2 or ACVR1C or RIOK1 or GTF2F1 or STK35 or WNK4 or PRKCG or MAP2K2 or DYRK2 or PKMYT1 or EIF2AK4 or RIPK3 or PRKCSH or STK33 or PAK4 or MAP3K10 or PNCK or LATS1 or PRKAB2 or PRKAA1 or DSTYK or DCLK1 or CSNK1G2 or CDK7 or IRAK2 or CAMK1 or ROCK2 or ERN2 or STK26 or TAOK3 or SRPK2 or MAP3K7 or AMHR2 or CDK4 or ACVR1B or NEK3 or RPS6KC1 or CDK9 or PIM1 or RIPK1 or NEK1 or MAP2K5 or ENSG00000137843 or CDK15 or PRKG2 or BMPR1B or BMP2K or CDKL2 or ACVRL1 or MAP3K12 or TSSK4 or ULK3 or PDPK1 or MINK1 or CSNK1D or MAPK4 or HUNK or AKT1 or PLK4 or MAP3K6 or PRKACB or DYRK3 or MAP3K21 or CDC42BPA or CAMK2D or PLK2 or MYLK4 or TLK2 or CASK or TAF1 or PSKH2 or CAMK2G or PAK1 or ATM or CHEK1 or TAOK2 or LATS2 or CSNK1G3 or NEK7 or UHMK1 or CAMK4 or STK32B or PRKCA or LRRK1 or TNIK or TTN or CDK20 or MAPK13 or BUB1B or SMG1 or DYRK1A or PINK1 or PSKH1 or KALRN or PKN3 or BRSK1 or TAOK1 or SIK3 or NEK8 or RPS6KA4 or PRKAA2 or TSSK3 or MAPKAPK2 or HIPK1 or STK36 or NUAK2 or PRKCI or SNRK or PRKCD or STK17A or CDK5 or FASTK or PRKACG or WNK2 or MELK or STK32C or ILK or WEE1 or MAPK7 or PRKCB or PLK1 or CDK12 or DAPK3 or ULK4 or MAP4K2 or PBK or MLKL or MAP2K1 or CSNK1G1 or STK32A or BUB1 or MAP3K2 or SIK2 or CDK1 or DCLK2 or PRKCE or CDC42BPG or EIF2AK3 or TP53RK or MOS or OXSR1 or MAP3K11 or PLK3 or BRSK2 or ATR or RPS6KB2 or CLK2 or ULK1 or RPS6KA3 or TSSK6 or ERN1 or GAK or AURKB or CLK3 or CSNK1A1L or PAK2 or MAP3K15 or MAPK15 or LMTK1 or LIMK2 or CAMK1D or RIPK4 or TBK1 or CHEK2 or PRKX or IRAK1 or PRKD1 or SRPK3 or CDK10 or MAPK11 or PRKG1 or BCR or MAPK12 or PRKAR1B or SBK1 or LRRK2 or STK31 or PIK3R4 or WNK3 or DAPK1 or NEK5 or MAP3K5 or IRAK4 or PIM3 or TLK1 or STK39 or CDC42BPB or MAP3K3 or BMPR2 or WHR1 or CSNK2B or CDKL4 or TSSK2 or STK38L or TSSK1B or CSNK1E or WEE2 or CDK11B or CDK3 or PRKDC or IKBKE

106. HMR_9578, EC 3.1.3.16
   H2O + phosphoprotein -> [protein] + H+ + Pi  (cytosol)
   Genes: (PPP3CA and PPP3R1) or (PPP2R1A and PPP2CA) or (PPP2CB and PPP2R1A and PPP2R2A) or PPP5C or PHLPP2 or CTDP1 or PPP2R3A or PPP2R2C or DUSP13B or DUSP12 or PHLPP1 or SSH1 or PPEF1 or PPM1F or CDKN3 or PPM1A or PPP3CB or DUSP3 or PTPMT1 or DUSP16 or EPM2A or DUSP22 or PPM1G or PPP6C or PPP1R3C or DUSP1 or DUSP4 or PPP3CC or RPAP2 or STYXL1 or DUSP9 or PPP1R1B or ILKAP or DUSP26 or PPP1R1A or PPP2R1B or PPM1B or DUSP5 or DUSP6 or SSH2 or DUSP10 or DUSP11 or CTDSP1 or CTDSPL or DUSP15 or PPP4C or PPP1R3A or PPEF2 or PPP2R2B or DUSP2 or DUSP23 or SSU72 or DUSP19 or PPM1K or DUSP7 or PPM1M or UBLCP1 or DUSP18 or ENSG00000167393 or PPM1D or PPP1CA or SSH3 or PPM1E or CTDSP2 or PPP1R2 or DUSP8 or PPP1CC or PPP3R2 or DUSP28 or DUSP29 or DUSP21 or STYXL2 or PPP1CB or PGAM5 or DUSP14

107. HMR_9543, EC 2.3.2.5
   L-glutaminyl-peptide -> 5-oxoprolyl-peptide + NH3  (cytosol)
   Genes: QPCT

108. HMR_9544, EC 1.8.4.11
   H2O + oxidized thioredoxin + peptide-L-methionine <-> peptide-L-methionine-(S)-S-oxide + thioredoxin  (cytosol)
   Genes: MSRA

109. HMR_9545, EC 1.4.3.13
   H2O + O2 + peptidyl-L-lysyl-peptide -> H2O2 + NH4+ + peptidyl-allysyl-peptide  (cytosol)
   Genes: LOX or LOXL2

110. HMR_9546, EC 6.5.1.4
   AMP + PPi + RNA-terminal-2,3-cyclic-phosphate <-> ATP + RNA-3-terminal-phosphate  (cytosol)
   Genes: RCL1 or RTCA

111. HMR_9547, EC 2.7.8.17
   lysosomal-enzyme-D-mannose + UDP-N-acetylglucosamine <-> lysosomal-enzyme-N-acetyl-D-glucosaminyl-phospho-D-mannose + UMP  (cytosol)
   Genes: GNPTAB

112. HMR_9549, EC 2.1.1.98
   H+ + peptide-2-[3-carboxy-3-(methylammonio)propyl]-L-histidine + SAH <-> peptide-2-(3-carboxy-3-aminopropyl)-L-histidine + SAM  (cytosol)
   Genes: DPH5

113. HMR_9550, EC 1.16.1.8
   2 [methionine synthase]-cob(II)alamin + NADPH + 2 SAM <-> 2 [methionine synthase]-methylcob(I)alamin + H+ + NADP+ + 2 SAH  (cytosol)
   Genes: MTRR

114. HMR_9551, EC 3.5.1.88
   formyl-L-methionyl-peptide + H2O -> formate + H+ + methionyl-peptide  (cytosol)
   Genes: PDF

115. HMR_9552, EC 3.6.1.52
   diphospho-myo-inositol-polyphosphate + H2O -> H+ + myo-inositol-polyphosphate + Pi  (cytosol)
   Genes: NUDT10 or NUDT4 or NUDT11 or NUDT3

116. HMR_9553, EC 1.14.11.4
   AKG + O2 + procollagen-L-lysine -> CO2 + procollagen-5-hydroxy-L-lysine + succinate  (cytosol)
   Genes: PLOD1 or PLOD3 or PLOD2

117. GTP:5-Hydroxy-L-Lysine O-Phosphotransferase, EC 2.7.1.81
   GTP + L-hydroxylysine <-> GDP + 5-Phosphonooxy-L-lysine  (cytosol)
   Genes: HYKK

118. 5-Phosphonooxy-L-Lysine Phospho-Lyase, EC 4.2.3.134
   H2O + 5-Phosphonooxy-L-lysine -> 2-aminoadipate 6-semialdehyde + H+ + NH3 + Pi  (cytosol)
   Genes: PHYKPL

119. HMR_9554, EC 3.1.1.77
   3-(acyloxy)acyl group of bacterial toxin + 2 H2O -> 3-hydroxyacyl group of bacterial toxin + 2 H+ + 2 fatty acid pool  (cytosol)
   Genes: AOAH

120. HMR_9555, EC 3.2.1.21
   cis-beta-D-glucosyl-2-hydroxycinnamate + H2O -> cis-2-hydroxycinnamate + glucose + H+  (cytosol)
   Genes: GBA3

121. HMR_9556, EC 3.2.1.23
   H2O + lactose-6-phosphate -> lactose + Pi  (extracellular)
   Genes: LCT and GLB1L and GLB1 and TMPPE
   Evidence: PMID 3109378

122. HMR_9557, EC 1.2.1.41
   H+ + N-acetyl-L-glutamate-5-phosphate + NADPH -> N-acetyl-L-glutamate 5-semialdehyde + NADP+ + Pi  (mitochondria)
   Genes: ALDH18A1

123. HMR_9558, EC 3.1.3.18
   2-phosphoglycolate + H2O -> glycolate + Pi  (cytosol)
   Genes: PGP

124. HMR_9559, EC 2.7.7.15
   CTP + H+ + N-trimethyl-2-aminoethylphosphonate -> CMP-N-trimethyl-2-aminoethylphosphonate + PPi  (cytosol)
   Genes: PCYT1B or PCYT1A

125. HMR_9560, EC 2.7.7.14
   2-aminoethylphosphonate + CTP + H+ -> CMP-2-aminoethylphosphonate + PPi  (cytosol)
   Genes: PCYT2

126. HMR 9561
   H2O + retinyl palmitate -> H+ + palmitate + retinol  (extracellular)
   Genes: CLPS
   Evidence: PMID 10769148, 8017323

127. HMR_9562, EC 1.4.3.6, 1.4.3.21, 1.4.3.22
   N-methylputrescine + O2 -> 1-methylpyrrolinium + H+ + H2O2 + NH3  (cytosol)
   Genes: AOC1 or AOC3 or AOC2

128. HMR_9563, EC 1.2.1.3
   H2O + NAD+ + perillyl aldehyde -> 2 H+ + NADH + perillic acid  (cytosol)
   Genes: ALDH3A2 or ALDH2 or ALDH1B1 or ALDH9A1 or ALDH7A1

129. HMR_9564, EC 1.2.1.4, 1.2.1.5
   H2O + NAD+ + perillyl aldehyde -> 2 H+ + NADH + perillic acid  (mitochondria)
   Genes: ALDH2 or ALDH1B1 or ALDH7A1

130. HMR_9565, EC 4.2.1.18
   H2O + trans-2-methyl-5-isopropylhexa-2,5-dienoyl-CoA -> 3-hydroxy-2,6-dimethyl-5-methylene-heptanoyl-CoA  (mitochondria)
   Genes: AUH

131. HMR_9566, EC 5.3.3.-, 5.3.3.8
   H2O + trans-2-methyl-5-isopropylhexa-2,5-dienoyl-CoA -> 3-hydroxy-2,6-dimethyl-5-methylene-heptanoyl-CoA  (peroxisome)
   Genes: ECH1 or EHHADH

132. HMR_9567, EC 4.2.1.18
   cis-2-methyl-5-isopropylhexa-2,5-dienoyl-CoA + H2O -> 3-hydroxy-2,6-dimethyl-5-methylene-heptanoyl-CoA  (mitochondria)
   Genes: AUH

133. HMR_9568
   cis-2-methyl-5-isopropylhexa-2,5-dienoyl-CoA + H2O -> 3-hydroxy-2,6-dimethyl-5-methylene-heptanoyl-CoA  (peroxisome)
   Genes: ECH1 or EHHADH

134. HMR_9570, EC 3.6.1.17
   H2O + P1,P4-bis(5-adenosyl)-tetraphosphate -> AMP + ATP + 2 H+  (cytosol)
   Genes: NUDT2

135. HMR_9571, EC 2.3.2.2
   gamma-glutamyl-beta-cyanoalanine + H2O -> glutamate + H+ + L-3-cyanoalanine  (extracellular)
   Genes: GGT5 or GGT1 or GGTLC2 or GGT7 or ENSG00000133475 or GGT6 or GGTLC3
   Evidence: PMID 1968061

136. HMR_9572, EC 2.3.2.2
   glutamate + 2 H+ + L-3-cyanoalanine -> CO2 + gamma-glutamyl-3-aminopropiononitrile + H2O  (extracellular)
   Genes: GGT5 or GGT1 or GGTLC2 or GGT7 or ENSG00000133475 or GGT6 or GGTLC3
   Evidence: PMID 1968061

137. HMR_9573, EC 2.4.1.17
   4-hydroxy-all-trans-retinyl-acetate + UDP-glucuronate -> H+ + rac-4-hydroxy-4-O-(beta-D-glucuronide)-all-trans-retinyl-acetate + UDP  (cytosol)
   Genes: UGT2B10 or UGT2A3 or UGT2B28 or UGT3A1 or UGT2B4 or UGT1A6 or UGT3A2 or UGT2B7 or UGT2A1 or UGT2B15 or UGT2B17 or UGT2B11 or UGT1A5 or UGT1A9 or UGT1A1 or ENSG00000242366 or UGT1A10 or UGT1A3 or UGT1A7 or UGT1A4
   Evidence: PMID 10702251

138. HMR_9574, EC 2.4.1.17
   4-hydroxy-all-trans-retinyl-acetate + UDP-glucuronate -> H+ + rac-4-hydroxy-4-O-(beta-D-glucuronide)-all-trans-retinyl-acetate + UDP  (endoplasmic reticulum)
   Genes: UGT2B10 or UGT2A3 or UGT2B28 or UGT3A1 or UGT2B4 or UGT1A6 or UGT3A2 or UGT2B7 or UGT2A1 or UGT2B15 or UGT2B17 or UGT2B11 or UGT1A5 or UGT1A9 or UGT1A1 or ENSG00000242366 or UGT1A10 or UGT1A3 or UGT1A7 or UGT1A4
   Evidence: PMID 10702251

139. HMR_9575, EC 2.1.1.13
   5-methyltetrahydropteroyltri-L-glutamate + selenohomocysteine -> selenomethionine + tetrahydropteroyltri-L-glutamate  (cytosol)
   Genes: MTR

140. HMR_9579, EC 2.7.11.1
   ATP + protamine -> ADP + O-phosphoprotamine  (cytosol)
   Genes: (RAF1 and BRAF) or (STK4 and STK3) or (TRPM7 and TRPM6) or (CSNK2A2 and CSNK2A1) or PRKAR2B or MARK4 or MAP4K3 or MAP4K5 or VRK2 or DAPK2 or TRIO or EIF2AK2 or RIOK2 or WNK1 or HIPK2 or SLK or ROCK1 or MAST4 or MAP4K4 or RPS6KA2 or MYO3B or RPS6KA6 or SPEG or MARK2 or STK10 or NUAK1 or MARK3 or PAK3 or ARAF or MKNK1 or STK17B or ULK2 or MAST2 or EIF2AK1 or AURKA or MAPKAPK5 or IRAK3 or ENSG00000093134 or MYO3A or SRPK1 or CDC7 or MAST3 or MKNK2 or VRK1 or RPS6KA5 or SGK2 or PAK5 or RIOK3 or PIM2 or STK24 or SGK3 or RIPK2 or MAP4K1 or DMPK or VRK3 or AURKC or AKT2 or MAST1 or LIMK1 or RPS6KB1 or PRKAR1A or HIPK3 or STK38 or PRP4K or CSNK1A1 or PRKAR2A or NEK11 or MAPKAPK3 or NEK4 or STK16 or PASK or AAK1 or MARK1 or AKT3 or NEK2 or RPS6KA1 or SGK1 or NEK6 or NEK9 or MASTL or CIT or RIOK1 or GTF2F1 or STK35 or WNK4 or PKMYT1 or EIF2AK4 or RIPK3 or PRKCSH or STK33 or PAK4 or LATS1 or DSTYK or DCLK1 or CSNK1G2 or IRAK2 or ROCK2 or ERN2 or STK26 or TAOK3 or SRPK2 or NEK3 or RPS6KC1 or PIM1 or RIPK1 or NEK1 or ENSG00000137843 or BMP2K or TSSK4 or ULK3 or PDPK1 or MINK1 or CSNK1D or HUNK or AKT1 or MAP3K21 or CDC42BPA or MYLK4 or TLK2 or CASK or TAF1 or PSKH2 or PAK1 or ATM or CHEK1 or TAOK2 or LATS2 or CSNK1G3 or NEK7 or UHMK1 or STK32B or LRRK1 or TNIK or TTN or BUB1B or SMG1 or PINK1 or PSKH1 or KALRN or BRSK1 or TAOK1 or SIK3 or NEK8 or RPS6KA4 or TSSK3 or MAPKAPK2 or HIPK1 or STK36 or NUAK2 or SNRK or STK17A or WNK2 or MELK or STK32C or ILK or WEE1 or DAPK3 or ULK4 or MAP4K2 or MLKL or CSNK1G1 or STK32A or BUB1 or SIK2 or DCLK2 or CDC42BPG or EIF2AK3 or TP53RK or MOS or OXSR1 or BRSK2 or ATR or RPS6KB2 or ULK1 or RPS6KA3 or TSSK6 or ERN1 or GAK or AURKB or CSNK1A1L or PAK2 or LMTK1 or LIMK2 or RIPK4 or CHEK2 or IRAK1 or SRPK3 or BCR or PRKAR1B or SBK1 or LRRK2 or STK31 or PIK3R4 or WNK3 or DAPK1 or NEK5 or IRAK4 or PIM3 or TLK1 or STK39 or CDC42BPB or WHR1 or TSSK2 or STK38L or TSSK1B or CSNK1E or WEE2 or PRKDC

141. HMR_9798, EC 6.3.2.4
   ATP + 2 D-alanine -> ADP + H+ + Pi + D-alanyl-D-alanine  (cytosol)

142. HMR_9806, EC 5.3.4.1
   2 GSH + insulin-(SS) -> GSSG + Insulin-(SH)2  (cytosol)
   Genes: PDIA5 or PDIA6 or PDIA4 or TMX3 or PDIA3 or PDIA2 or P4HB

143. HMR_9488, EC 2.7.11.19
   2 [phosphorylase B] + 4 ATP -> [phosphorylase A] + 4 ADP  (cytosol)
   Genes: (PHKA1 and PHKB and PHKG1) or PHKA2 or CALM2 or PHKG2 or CALM3 or CALM1

144. HMR_9489, EC 3.1.3.17
   [phosphorylase A] + 4 H2O -> 2 [phosphorylase B] + 4 H+ + 4 Pi  (cytosol)

145. HMR_9493, EC 2.7.11.18
   m00190c[c] + ATP -> [myosin light chain]-phosphate + ADP  (cytosol)
   Genes: MYLK or MYLK2 or OBSL1 or MYLK3 or MYLK4

146. HMR_9494, EC 3.1.3.53
   [myosin light chain]-phosphate + H2O -> m00190c[c] + H+ + Pi  (cytosol)

147. HMR_9516, EC 3.1.3.43
   [pyruvate dehydrogenase (acetyl transferring)]-phosphate + H2O -> [pyruvate dehydrogenase (acetyl transferring)] + Pi  (cytosol)
   Genes: PDP1 or PDP2

148. HMR_9517, EC 2.7.11.2
   [pyruvate dehydrogenase (acetyl transferring)] + ATP -> [pyruvate dehydrogenase (acetyl transferring)]-phosphate + ADP + H+  (cytosol)
   Genes: PDK4 or PDK2 or PDK3 or PDK1

149. HMR_9539, EC 1.1.4.1
   H2O + oxidized dithiothreitol + vitamin K -> dithiothreitol + vitamin K epoxide  (cytosol)
   Genes: VKORC1

150. HMR_9540, EC 4.4.1.16
   dithiothreitol + selenocysteine -> alanine + H+ + oxidized dithiothreitol + selenide  (cytosol)
   Genes: SCLY